Other glycan degradation - Streptococcus pneumoniae SPNA45 (serotype 3)
KEGG pathway snu00511
Organism: Streptococcus pneumoniae SPNA45 (serotype 3) (Prokaryotes > Bacteria > Bacilli > Streptococcus)
The steps and any description are KEGG's general ones. This genome's genes are matched to them by orthology.
Class: Metabolism > Glycan biosynthesis and metabolism

[Genes]
  nanA (SPNA45_00548): sialidase A (neuraminidase A) [K01186; EC 3.2.1.18]
  nanB (SPNA45_00553): sialidase B precursor (neuraminidase B) [K01186; EC 3.2.1.18]
  bgaA (SPNA45_00990): putative surface anchored beta-galactosidase [K01190; EC 3.2.1.23]
  strH (SPNA45_01971): beta-N-acetylhexosaminidase precursor (ec 3.2.1.52) (sortase-sorted) [K12373; EC 3.2.1.52]
  gcnA (SPNA45_00068): N-acetyl-beta-D-glucosaminidase [K12373; EC 3.2.1.52]
  SPNA45_00066: putative glycosyl hydrolase [K01191; EC 3.2.1.24]
  lytB (SPNA45_01263): putative endo-beta-N-acetylglucosaminidase [K23989; EC 3.2.1.96]
  SPNA45_00063: putative fucosidase [K01206; EC 3.2.1.51]
  SPNA45_00586: conserved hypothetical protein [K15923; EC 3.2.1.51]
  SPNA45_02013: conserved hypothetical protein [K15923; EC 3.2.1.51]
